Ascorbate and aldarate metabolism in Escherichia coli P0302293 4
Subsystem of AGORA2 Escherichia coli P0302293 4, a genome-scale metabolic model of Escherichia coli P0302293 4, version 2.01. It holds 6 reactions and 4 genes.

reaction | equation | compartment | EC | gene rule | PMID
ASCBPL: L-ascorbate 6-phosphate lactonase | L-ascorbate-6-phosphate + H2O -> 3-keto-L-gulonate-6-phosphate + H+ | cytosol | 3.1.1.- | ECP03022934_RS25185 | -
GALCTD: galactarate dehydratase | D-Galactarate -> 5-Dehydro-4-deoxy-D-glucarate + H2O | cytosol | 4.2.1.42 | ECP03022934_RS19765 | -
GLCRAL: 5-dehydro-4-deoxyglucarate aldolase | 5-Dehydro-4-deoxy-D-glucarate -> 2-Hydroxy-3-oxopropanoate + Pyruvate | cytosol | 4.1.2.20 | ECP03022934_RS19755 | -
2DH3DGLCA: 2-dehydro-3-deoxyglucarate aldolase (EC 4.1.2.20) | 2-Hydroxy-3-oxopropanoate + Pyruvate <-> 2-Dehydro-3-deoxy-D-glucarate | cytosol | 4.1.2.20 | ECP03022934_RS19755 | -
GLCRD: glucarate dehydratase | D-glucarate(2-) -> 5-Dehydro-4-deoxy-D-glucarate + H2O | cytosol | 4.2.1.40 | ECP03022934_RS17185 | -
GLCRHL: D-glucarate hydro-lyase | D-glucarate(2-) -> 2-Dehydro-3-deoxy-D-glucarate + H2O | cytosol | 4.2.1.40 | ECP03022934_RS17185 | -